oleate biosynthesis I (plants) in an organism or community that the file does not name
Subsystem of Oscillatoria-nigro-viridis (paromita98/RECONSTRUCTION-OF-GENOME-SCALE-METABOLIC-MODEL), a genome-scale metabolic model of an organism or community that the file does not name. It holds 39 reactions and 3 genes.

reaction | equation | compartment | EC | gene rule | PMID
Butanoate:CoA ligase (AMP-forming) | ATP + CoA + Butyrate => PPi + H+ + AMP + Butyryl-CoA | cytosol | 6.2.1.3 | - | -
Palmitate:CoA ligase (AMP-forming) | ATP + CoA + Palmitate => PPi + H+ + AMP + Palmitoyl-CoA | cytosol | 6.2.1.3 | - | -
FACOAL140(ISO) | ATP + CoA + fa1 => PPi + AMP + fa1coa | cytosol | 6.2.1.3 | - | -
FACOAL150(anteiso) | ATP + CoA + fa4 => PPi + AMP + fa4coa | cytosol | 6.2.1.3 | - | -
FACOAL150(ISO) | ATP + CoA + fa3 => PPi + AMP + fa3coa | cytosol | 6.2.1.3 | - | -
FACOAL160(ISO) | ATP + CoA + fa6 => PPi + AMP + fa6coa | cytosol | 6.2.1.3 | - | -
FACOAL170(anteiso) | ATP + CoA + fa12 => PPi + AMP + fa12coa | cytosol | 6.2.1.3 | - | -
FACOAL170(ISO) | ATP + CoA + fa11 => PPi + AMP + fa11coa | cytosol | 6.2.1.3 | - | -
Dodecanoyl-[acyl-carrier-protein] hydrolase | H2O + Dodecanoyl-ACP => H+ + ACP + ddca | cytosol | 3.1.2.21 | NC_019729_1_3265960_3268197 or NC_019729_1_4676274_4674046 or NC_019763_1_259536_257080 | -
acyl-coenzyme A ligase | ATP + CoA + ddca => PPi + H+ + AMP + Lauroyl-CoA | cytosol | 6.2.1.3 | - | -
fatty-acyl-ACP hydrolase | H2O + Decanoyl-ACP => H+ + ACP + Decanoate | cytosol | 3.1.2.14 | - | -
fatty-acid--CoA ligase (decanoate), peroxisomal | ATP + CoA + Decanoate => PPi + H+ + AMP + Decanoyl-CoA | cytosol | 6.2.1.3 | - | -
fatty-acyl-ACP hydrolase | H2O + Myristoyl-ACP => H+ + ACP + Myristic acid | cytosol | 3.1.2.14 | - | -
acyl-coenzyme A ligase | ATP + CoA + Myristic acid => PPi + H+ + AMP + Myristoyl-CoA | cytosol | 6.2.1.3 | - | -
fatty-acyl-ACP hydrolase | H2O + Octanoyl-ACP => H+ + ACP + octanoate | cytosol | 3.1.2.14 | - | -
octanoyl-CoA ligase | ATP + CoA + octanoate => PPi + H+ + AMP + Octanoyl-CoA | cytosol | 6.2.1.3 | - | -
fatty-acid-CoA ligase (decanoate transport via vectoral Co-A coupling) | ATP [cytosol] + CoA [cytosol] + H+ [extracellular space] + Decanoate [extracellular space] => PPi [cytosol] + 2 H+ [cytosol] + AMP [cytosol] + Decanoyl-CoA [cytosol] | several | 6.2.1.3 | - | -
fatty-acid-CoA ligase (dodecanoate transport via vectoral Co-A coupling) | ATP [cytosol] + CoA [cytosol] + H+ [extracellular space] + ddca [extracellular space] => PPi [cytosol] + 2 H+ [cytosol] + AMP [cytosol] + Lauroyl-CoA [cytosol] | several | 6.2.1.3 | - | -
fatty-acid-CoA ligase (tetradecanoate transport via vectoral Co-A coupling) | ATP [cytosol] + CoA [cytosol] + H+ [extracellular space] + Myristic acid [extracellular space] => PPi [cytosol] + 2 H+ [cytosol] + AMP [cytosol] + Myristoyl-CoA [cytosol] | several | 6.2.1.3 | - | -
fatty-acid-CoA ligase (tetradecenoate transport via vectoral Co-A coupling) | ATP [cytosol] + CoA [cytosol] + H+ [extracellular space] + tetradecenoate [extracellular space] => PPi [cytosol] + H+ [cytosol] + AMP [cytosol] + Tetradecenoyl-CoA [cytosol] | several | 6.2.1.3 | - | -
fatty-acid-CoA ligase (hexadecanoate transport via vectoral Co-A coupling) | ATP [cytosol] + CoA [cytosol] + H+ [extracellular space] + Palmitate [extracellular space] => PPi [cytosol] + 2 H+ [cytosol] + AMP [cytosol] + Palmitoyl-CoA [cytosol] | several | 6.2.1.3 | - | -
fatty-acid-CoA ligase (hexadecenoate transport via vectoral Co-A coupling) | ATP [cytosol] + CoA [cytosol] + H+ [extracellular space] + hexadecenoate [extracellular space] => PPi [cytosol] + H+ [cytosol] + AMP [cytosol] + Hexadecenoyl-CoA [cytosol] | several | 6.2.1.3 | - | -
fatty-acid-CoA ligase (octadecanoate transport via vectoral Co-A coupling) | ATP [cytosol] + CoA [cytosol] + H+ [extracellular space] + ocdca [extracellular space] => PPi [cytosol] + 2 H+ [cytosol] + AMP [cytosol] + strcoa [cytosol] | several | 6.2.1.3 | - | -
fatty-acid-CoA ligase (octadecenoate transport via vectoral Co-A coupling) | ATP [cytosol] + CoA [cytosol] + H+ [extracellular space] + octadecenoate [extracellular space] => PPi [cytosol] + H+ [cytosol] + AMP [cytosol] + Octadecenoyl-CoA [cytosol] | several | 6.2.1.3 | - | -
fatty-acid-CoA ligase (hexanoate transport via vectoral Co-A coupling) | ATP [cytosol] + CoA [cytosol] + H+ [extracellular space] + Hexanoate [extracellular space] => PPi [cytosol] + 2 H+ [cytosol] + AMP [cytosol] + Hexanoyl-CoA [cytosol] | several | 6.2.1.3 | - | -
fatty-acid-CoA ligase (octanoate transport via vectoral Co-A coupling) | ATP [cytosol] + CoA [cytosol] + H+ [extracellular space] + octanoate [extracellular space] => PPi [cytosol] + 2 H+ [cytosol] + AMP [cytosol] + Octanoyl-CoA [cytosol] | several | 6.2.1.3 | - | -
fatty-acid--CoA ligase (octadecynoate) | ATP + CoA + octadecynoate => PPi + AMP + Octadecynoyl-CoA | cytosol | 6.2.1.3 | - | -
fatty-acyl-ACP hydrolase | H2O + Octadecanoyl-ACP => H+ + ACP + ocdca | cytosol | 3.1.2.14 | - | -
acyl-coenzyme A ligase | ATP + CoA + ocdca => PPi + H+ + AMP + strcoa | cytosol | 6.2.1.3 | - | -
fatty-acid--CoA ligase (Iso-C16:1) | ATP + CoA + Fatty acid (Iso-C16:1) <=> PPi + H+ + AMP + Iso-C16:1 CoA | cytosol | 6.2.1.3 | - | -
fatty-acid--CoA ligase (anteiso-C17:1) | ATP + CoA + Fatty acid (Anteiso-C17:1) <=> PPi + H+ + AMP + Anteiso-C17:1 CoA | cytosol | 6.2.1.3 | - | -
fatty-acid--CoA ligase (Iso-C17:1) | ATP + CoA + Fatty acid (Iso-C17:1) <=> PPi + H+ + AMP + Iso-C17:1 CoA | cytosol | 6.2.1.3 | - | -
fatty-acid--CoA ligase (Iso-C14:0) | ATP + CoA + fa1 => PPi + AMP + Iso-C14:0 CoA | cytosol | 6.2.1.3 | - | -
fatty-acid--CoA ligase (anteiso-C15:0) | ATP + CoA + fa4 => PPi + AMP + Anteiso-C15:0 CoA | cytosol | 6.2.1.3 | - | -
fatty-acid--CoA ligase (Iso-C15:0) | ATP + CoA + fa3 => PPi + AMP + Iso-C15:0 CoA | cytosol | 6.2.1.3 | - | -
fatty-acid--CoA ligase (Iso-C16:0) | ATP + CoA + fa6 => PPi + AMP + Iso-C16:0 CoA | cytosol | 6.2.1.3 | - | -
fatty-acid--CoA ligase (Iso-C17:0) | ATP + CoA + fa11 => PPi + AMP + Iso-C17:0 CoA | cytosol | 6.2.1.3 | - | -
acyl coa transferase (c18:1(c9)) | ATP + CoA + Oleate => PPi + H+ + AMP + cis-octadec-9-enoyl-coa | cytosol | 6.2.1.3 | - | -
RXN-9548 | H2O + Stearoyl-[acyl-carrier protein] => H+ + ACP + ocdca | cytosol | 3.1.2.14 | - | -

Genes: NC_019729_1_3265960_3268197, NC_019729_1_4676274_4674046, NC_019763_1_259536_257080